One subsystem of KBase model GCF_000237065.1, a genome-scale metabolic model of Pseudomonas ogarae: 7 reactions and 12 genes.
The model file names no subsystems; reactions are grouped by the subsystem or pathway that their identifiers have in BiGG, VMH, KEGG or MetaCyc, so a group may be only a fragment of its pathway.

1. dTTP:alpha-D-glucose-1-phosphate thymidylyltransferase, EC 2.7.7.24
   Glucose-1-phosphate + TTP ⇌ PPi + dTDPglucose  (cytosol)
   Genes: PSF113_RS31805

2. dTDPglucose 4,6-hydro-lyase, EC 4.2.1.46
   dTDPglucose → H2O + dTDP-4-oxo-6-deoxy-D-glucose  (cytosol)
   Genes: PSF113_RS44790 and PSF113_RS31810

3. dTDP-4-dehydro-6-deoxy-D-glucose 3,5-epimerase, EC 5.1.3.13
   dTDP-4-oxo-6-deoxy-D-glucose ⇌ dTDP-4-oxo-L-rhamnose  (cytosol)
   Genes: PSF113_RS31800 and PSF113_RS38140

4. dTDP-6-deoxy-L-mannose:NADP+ 4-oxidoreductase, EC 1.1.1.133
   NADP + dTDP-rhamnose ⇌ NADPH + H+ + dTDP-4-oxo-L-rhamnose  (cytosol)
   Genes: PSF113_RS57075 and PSF113_RS31795

5. 1D-myo-Inositol 3-phosphate phosphohydrolase, EC 3.1.3.25
   H2O + Inositol 3-phosphate → Phosphate + L-Inositol  (cytosol)
   Genes: PSF113_RS35445

6. myo-Inositol:NAD+ 2-oxidoreductase, EC 1.1.1.18
   NAD + L-Inositol ⇌ NADH + H+ + 2-Inosose  (cytosol)
   Genes: PSF113_RS42435 and PSF113_RS42555 and PSF113_RS40670

7. ATP:D-glucose 6-phosphotransferase, EC 2.7.1.1, 2.7.1.2
   ATP + D-Glucose ⇌ ADP + H+ + D-glucose-6-phosphate  (cytosol)
   Genes: PSF113_RS36805

Genes: PSF113_RS31800, PSF113_RS38140, PSF113_RS44790, PSF113_RS31810, PSF113_RS42435, PSF113_RS42555, PSF113_RS40670, PSF113_RS31805, PSF113_RS35445, PSF113_RS36805, PSF113_RS57075, PSF113_RS31795

Subsystem: Streptomycin biosynthesis